Organism: Homo sapiens
Category: Metabolic

Summary
A triglyceride (TG, triacylglycerol, TAG, or triacylglyceride) is an ester derived from glycerol and three fatty acids. Triglycerides are the main constituents of body fat in humans and other animals, as well as vegetable fat. They are also present in the blood to enable the bidirectional transference of adipose fat and blood glucose from the liver, and are a major component of human skin oils. (Wikipedia) De novo biosynthesis of triglycerides is also known as the phosphatidic acid pathway, and it is mainly associated with the liver and adipose tissue. All membrane-localized enzymes are coloured dark green in the image. First, dihydroxyacetone phosphate (or glycerone phosphate) from glycolysis is used by the cytosolic enzyme glycerol-3-phosphate dehydrogenase [NAD(+)] to synthesize sn-glycerol 3-phosphate. Second, the mitochondrial outer membrane enzyme glycerol-3-phosphate acyltransferase esterifies an acyl-group to the sn-1 position of sn-glycerol 3-phosphate to form 1-acyl-sn-glycerol 3-phosphate (lysophosphatidic acid or LPA). The next three steps are localized to the endoplasmic reticulum membrane. The enzyme 1-acyl-sn-glycerol-3-phosphate acyltransferase converts LPA into phosphatidic acid (1,2-diacyl-sn-glycerol 3-phosphate) by esterifying an acyl-group to the sn-2 position of the glycerol backbone. Next, magnesium-dependent phosphatidate phosphatase catalyzes the conversion of phosphatidic acid into diacylglycerol. Last, the enzyme diacylglycerol O-acyltransferase synthesizes triacylglycerol from diacylglycerol and a fatty acyl-CoA.

Reactions
1. NADH + Dihydroxyacetone phosphate + Hydrogen Ion => NAD + Glycerol 3-phosphate; catalysed by Glycerol-3-phosphate dehydrogenase [NAD(+)], cytoplasmic (GPD1)
2. Glycerol 3-phosphate + cis-Vaccenoyl-CoA => Coenzyme A + LPA(18:1(11Z)/0:0); catalysed by Glycerol-3-phosphate acyltransferase 1, mitochondrial (GPAM)
3. Stearidonoyl-CoA + LPA(18:1(11Z)/0:0) => Coenzyme A + PA(18:1(11Z)/18:4(6Z,9Z,12Z,15Z)); catalysed by 1-acyl-sn-glycerol-3-phosphate acyltransferase alpha (AGPAT1)
4. Water + PA(18:1(11Z)/18:4(6Z,9Z,12Z,15Z)) => DG(18:1(11Z)/18:4(6Z,9Z,12Z,15Z)/0:0) + Phosphate; catalysed by Phosphatidate phosphatase LPIN1 (LPIN1)
5. DG(18:1(11Z)/18:4(6Z,9Z,12Z,15Z)/0:0) + Dihomo-gamma-Linolenoyl-CoA => Coenzyme A + TG(18:1(11Z)/18:4(6Z,9Z,12Z,15Z)/20:3(8Z,11Z,14Z)); catalysed by Diacylglycerol O-acyltransferase 1 (DGAT1)

Linked pathways
Glycolysis via Dihydroxyacetone phosphate

Proteins
Glycerol-3-phosphate acyltransferase 1, mitochondrial (GPAM, Q9HCL2); Glycerol-3-phosphate dehydrogenase [NAD(+)], cytoplasmic (GPD1, P21695); 1-acyl-sn-glycerol-3-phosphate acyltransferase alpha (AGPAT1, Q99943); Diacylglycerol O-acyltransferase 1 (DGAT1, O75907); Phosphatidate phosphatase LPIN1 (LPIN1, Q14693)

Metabolites
Coenzyme A; DG(18:1(11Z)/18:4(6Z,9Z,12Z,15Z)/0:0); Dihomo-gamma-Linolenoyl-CoA; Dihydroxyacetone phosphate; Glycerol 3-phosphate; Hydrogen Ion; LPA(18:1(11Z)/0:0); NAD; NADH; PA(18:1(11Z)/18:4(6Z,9Z,12Z,15Z)); Phosphate; Stearidonoyl-CoA; TG(18:1(11Z)/18:4(6Z,9Z,12Z,15Z)/20:3(8Z,11Z,14Z)); Water; cis-Vaccenoyl-CoA

References
PMID 18238778, PMID 21873652, PMID 16214399, PMID 8944226, PMID 24549054, PMID 7772607, PMID 14702039, PMID 17974005

Pathway: De Novo Triacylglycerol Biosynthesis TG(18:1(11Z)/18:4(6Z,9Z,12Z,15Z)/20:3(8Z,11Z,14Z)) (SMP0033062, PW033964)